faecalibacterium_taiwanense (brovolia/bacmodel): trehalose degradation I (low osmolarity)
Organism: Faecalibacterium taiwanense
37 reactions and 1 gene.

1. ATP:D-glucose 6-phosphotransferase (rxn00216_c0), EC 2.7.1.1, 2.7.1.2
   D-Glucose + ATP -> H+ + ADP + D-glucose-6-phosphate  (cytosol)
   Genes: scaffold4_size319973_18

2. ITP:D-glucose 6-phosphotransferase (rxn00518_c0), EC 2.7.1.1, 2.7.1.2
   D-Glucose + ITP -> H+ + D-glucose-6-phosphate + IDP  (cytosol)
   Genes: scaffold4_size319973_18

3. ATP:D-fructose 6-phosphotransferase (rxn00547_c0), EC 2.7.1.1, 2.7.1.2
   ATP + D-Fructose -> H+ + ADP + D-fructose-6-phosphate  (cytosol)
   Genes: scaffold4_size319973_18

4. ITP:D-fructose 6-phosphotransferase (rxn00635_c0), EC 2.7.1.1, 2.7.1.2
   ITP + D-Fructose -> H+ + IDP + D-fructose-6-phosphate  (cytosol)
   Genes: scaffold4_size319973_18

5. dATP:D-glucose 6-phosphotransferase (rxn00841_c0), EC 2.7.1.1, 2.7.1.2
   D-Glucose + dATP -> H+ + D-glucose-6-phosphate + dADP  (cytosol)
   Genes: scaffold4_size319973_18

6. dATP:D-fructose 6-phosphotransferase (rxn00842_c0), EC 2.7.1.1, 2.7.1.2
   D-Fructose + dATP -> H+ + D-fructose-6-phosphate + dADP  (cytosol)
   Genes: scaffold4_size319973_18

7. ATP:D-mannose 6-phosphotransferase (rxn00975_c0), EC 2.7.1.1, 2.7.1.2
   ATP + D-Mannose -> H+ + ADP + D-mannose-6-phosphate  (cytosol)
   Genes: scaffold4_size319973_18

8. ITP:D-mannose 6-phosphotransferase (rxn00976_c0), EC 2.7.1.1, 2.7.1.2
   ITP + D-Mannose -> H+ + IDP + D-mannose-6-phosphate  (cytosol)
   Genes: scaffold4_size319973_18

9. dATP:D-mannose 6-phosphotransferase (rxn00978_c0), EC 2.7.1.1, 2.7.1.2
   dATP + D-Mannose -> H+ + dADP + D-mannose-6-phosphate  (cytosol)
   Genes: scaffold4_size319973_18

10. ATP:beta-D-glucose 6-phosphotransferase (rxn01169_c0), EC 2.7.1.1, 2.7.1.2
   beta-D-Glucose + ATP -> H+ + ADP + beta-D-Glucose 6-phosphate  (cytosol)
   Genes: scaffold4_size319973_18

11. ATP:D-glucosamine 6-phosphotransferase (rxn01439_c0), EC 2.7.1.1, 2.7.1.2
   ATP + GLUM -> H+ + ADP + D-Glucosamine phosphate  (cytosol)
   Genes: scaffold4_size319973_18

12. ITP:D-glucosamine 6-phosphotransferase (rxn01442_c0), EC 2.7.1.1, 2.7.1.2
   ITP + GLUM -> H+ + IDP + D-Glucosamine phosphate  (cytosol)
   Genes: scaffold4_size319973_18

13. dATP:D-glucosamine 6-phosphotransferase (rxn01443_c0), EC 2.7.1.1, 2.7.1.2
   dATP + GLUM -> H+ + D-Glucosamine phosphate + dADP  (cytosol)
   Genes: scaffold4_size319973_18

14. ATP:D-hexose 6-phosphotransferase (rxn02042_c0), EC 2.7.1.1, 2.7.1.2
   ATP + D-Hexose -> ADP + D-Hexose 6-phosphate  (cytosol)
   Genes: scaffold4_size319973_18

15. ITP:D-hexose 6-phosphotransferase (rxn02043_c0), EC 2.7.1.1, 2.7.1.2
   ITP + D-Hexose -> IDP + D-Hexose 6-phosphate  (cytosol)
   Genes: scaffold4_size319973_18

16. dATP:D-hexose 6-phosphotransferase (rxn02044_c0), EC 2.7.1.1, 2.7.1.2
   dATP + D-Hexose -> dADP + D-Hexose 6-phosphate  (cytosol)
   Genes: scaffold4_size319973_18

17. ATP:D-hexose 6-phosphotransferase (rxn02057_c0), EC 2.7.1.1, 2.7.1.2
   ATP + Sorbitol -> H+ + ADP + Sorbitol 6-phosphate  (cytosol)
   Genes: scaffold4_size319973_18

18. ITP:D-hexose 6-phosphotransferase (rxn02059_c0), EC 2.7.1.1, 2.7.1.2
   ITP + Sorbitol -> H+ + IDP + Sorbitol 6-phosphate  (cytosol)
   Genes: scaffold4_size319973_18

19. dATP:D-hexose 6-phosphotransferase (rxn02060_c0), EC 2.7.1.1, 2.7.1.2
   dATP + Sorbitol -> H+ + dADP + Sorbitol 6-phosphate  (cytosol)
   Genes: scaffold4_size319973_18

20. ITP:D-glucose 6-phosphotransferase (rxn15058_c0), EC 2.7.1.1, 2.7.1.2
   ITP + ALPHA-D-GLUCOSE -> H+ + IDP + 6-O-phosphonato-alpha-D-glucopyranose  (cytosol)
   Genes: scaffold4_size319973_18

21. ITP:D-glucose 6-phosphotransferase (rxn15059_c0), EC 2.7.1.1, 2.7.1.2
   beta-D-Glucose + ITP -> H+ + IDP + beta-D-Glucose 6-phosphate  (cytosol)
   Genes: scaffold4_size319973_18

22. ATP:D-fructose 6-phosphotransferase (rxn15081_c0), EC 2.7.1.1, 2.7.1.2
   ATP + D-Fructose -> H+ + ADP + 6-O-phosphonato-beta-D-fructofuranose  (cytosol)
   Genes: scaffold4_size319973_18

23. ITP:D-fructose 6-phosphotransferase (rxn15084_c0), EC 2.7.1.1, 2.7.1.2
   ITP + D-Fructose -> H+ + IDP + 6-O-phosphonato-beta-D-fructofuranose  (cytosol)
   Genes: scaffold4_size319973_18

24. dATP:D-glucose 6-phosphotransferase (rxn15148_c0), EC 2.7.1.1, 2.7.1.2
   dATP + ALPHA-D-GLUCOSE -> H+ + dADP + 6-O-phosphonato-alpha-D-glucopyranose  (cytosol)
   Genes: scaffold4_size319973_18

25. dATP:D-glucose 6-phosphotransferase (rxn15149_c0), EC 2.7.1.1, 2.7.1.2
   beta-D-Glucose + dATP -> H+ + dADP + beta-D-Glucose 6-phosphate  (cytosol)
   Genes: scaffold4_size319973_18

26. dATP:D-fructose 6-phosphotransferase (rxn15150_c0), EC 2.7.1.1, 2.7.1.2
   D-Fructose + dATP -> H+ + dADP + 6-O-phosphonato-beta-D-fructofuranose  (cytosol)
   Genes: scaffold4_size319973_18

27. ATP:D-mannose 6-phosphotransferase (rxn15173_c0), EC 2.7.1.1, 2.7.1.2
   ATP + ALPHA-D-MANNOSE -> H+ + ADP + D-mannose-6-phosphate  (cytosol)
   Genes: scaffold4_size319973_18

28. ATP:D-mannose 6-phosphotransferase (rxn15174_c0), EC 2.7.1.1, 2.7.1.2
   ATP + beta-D-Mannose -> H+ + ADP + D-mannose-6-phosphate  (cytosol)
   Genes: scaffold4_size319973_18

29. ITP:D-mannose 6-phosphotransferase (rxn15175_c0), EC 2.7.1.1, 2.7.1.2
   ITP + ALPHA-D-MANNOSE -> H+ + IDP + D-mannose-6-phosphate  (cytosol)
   Genes: scaffold4_size319973_18

30. ITP:D-mannose 6-phosphotransferase (rxn15176_c0), EC 2.7.1.1, 2.7.1.2
   ITP + beta-D-Mannose -> H+ + IDP + D-mannose-6-phosphate  (cytosol)
   Genes: scaffold4_size319973_18

31. dATP:D-mannose 6-phosphotransferase (rxn15180_c0), EC 2.7.1.1, 2.7.1.2
   dATP + ALPHA-D-MANNOSE -> H+ + dADP + D-mannose-6-phosphate  (cytosol)
   Genes: scaffold4_size319973_18

32. dATP:D-mannose 6-phosphotransferase (rxn15181_c0), EC 2.7.1.1, 2.7.1.2
   dATP + beta-D-Mannose -> H+ + dADP + D-mannose-6-phosphate  (cytosol)
   Genes: scaffold4_size319973_18

33. ATP:alpha-D-glucose 6-phosphotransferase (rxn15249_c0), EC 2.7.1.1, 2.7.1.2
   ATP + ALPHA-D-GLUCOSE -> H+ + ADP + 6-O-phosphonato-alpha-D-glucopyranose  (cytosol)
   Genes: scaffold4_size319973_18

34. ATP:D-glucosamine 6-phosphotransferase (rxn15284_c0), EC 2.7.1.1, 2.7.1.2
   ATP + beta-D-Glucosamine -> H+ + ADP + D-Glucosamine phosphate  (cytosol)
   Genes: scaffold4_size319973_18

35. ITP:D-glucosamine 6-phosphotransferase (rxn15287_c0), EC 2.7.1.1, 2.7.1.2
   ITP + beta-D-Glucosamine -> H+ + IDP + D-Glucosamine phosphate  (cytosol)
   Genes: scaffold4_size319973_18

36. dATP:D-glucosamine 6-phosphotransferase (rxn15288_c0), EC 2.7.1.1, 2.7.1.2
   dATP + beta-D-Glucosamine -> H+ + D-Glucosamine phosphate + dADP  (cytosol)
   Genes: scaffold4_size319973_18

37. ATP:D-fructose 6-phosphotransferase (rxn15435_c0), EC 2.7.1.1, 2.7.1.2
   ATP + FRUCTOSE -> H+ + ADP + 6-O-phosphonato-beta-D-fructofuranose  (cytosol)
   Genes: scaffold4_size319973_18